Entner-Doudoroff pathway III (semi-phosphorylative) in an organism or community that the file does not name
Subsystem of akk_GCF_026072915.1 (Zhangjyfree/fast-mic-manuscript), a genome-scale metabolic model of an organism or community that the file does not name. It holds 14 reactions and 8 genes.

1. 2-phospho-D-glycerate hydro-lyase (phosphoenolpyruvate-forming) (rxn00459_c0), EC 4.2.1.11
   2-Phospho-D-glycerate ⇌ H2O + Phosphoenolpyruvate  (cytosol)
   Genes: NZ_AP025943_1_1615 or NZ_AP025943_1_961

2. ATP:pyruvate 2-O-phosphotransferase (rxn00148_c0), EC 2.7.1.40
   H+ + ADP + Phosphoenolpyruvate → Pyruvate + ATP  (cytosol)
   Genes: NZ_AP025943_1_1445

3. D-4-Hydroxy-2-oxoglutarate glyoxylate-lyase (rxn15044_c0), EC 4.1.1.112
   (2R)-2-hydroxy-4-oxopentanedioate ⇌ Pyruvate + Glyoxalate  (cytosol)
   Genes: NZ_AP025943_1_1727 or NZ_AP025943_1_1982

4. GTP:pyruvate 2-O-phosphotransferase (rxn00304_c0), EC 2.7.1.40
   H+ + Phosphoenolpyruvate + GDP → Pyruvate + GTP  (cytosol)
   Genes: NZ_AP025943_1_1445

5. CTP:pyruvate 2-O-phosphotransferase (rxn00411_c0), EC 2.7.1.40
   H+ + Phosphoenolpyruvate + CDP → Pyruvate + CTP  (cytosol)
   Genes: NZ_AP025943_1_1445

6. UTP:pyruvate 2-O-phosphotransferase (rxn00460_c0), EC 2.7.1.40
   H+ + UDP + Phosphoenolpyruvate → Pyruvate + UTP  (cytosol)
   Genes: NZ_AP025943_1_1445

7. ITP:pyruvate 2-O-phosphotransferase (rxn00517_c0), EC 2.7.1.40
   H+ + Phosphoenolpyruvate + IDP → Pyruvate + ITP  (cytosol)
   Genes: NZ_AP025943_1_1445

8. dATP:pyruvate 2-O-phosphotransferase (rxn00840_c0), EC 2.7.1.40
   H+ + Phosphoenolpyruvate + dADP → Pyruvate + dATP  (cytosol)
   Genes: NZ_AP025943_1_1445

9. dGTP:pyruvate 2-O-phosphotransferase (rxn01354_c0), EC 2.7.1.40
   H+ + Phosphoenolpyruvate + dGDP → Pyruvate + dGTP  (cytosol)
   Genes: NZ_AP025943_1_1445

10. NTP:pyruvate O2-phosphotransferase (rxn01667_c0), EC 2.7.1.40
   H+ + Phosphoenolpyruvate + NDP → Pyruvate + NTP  (cytosol)
   Genes: NZ_AP025943_1_1445

11. D-glyceraldehyde 3-phosphate:NADP+ oxidoreductase (rxn00779_c0), EC 1.2.1.9
   H2O + NADP + Glyceraldehyde3-phosphate → 2 H+ + NADPH + 3-Phosphoglycerate  (cytosol)

12. 2-Phospho-D-glycerate 2,3-phosphomutase (rxn01106_c0), EC 5.4.2.12
   2-Phospho-D-glycerate ⇌ 3-Phosphoglycerate  (cytosol)
   Genes: NZ_AP025943_1_1050 or NZ_AP025943_1_571

13. D-gluconate hydro-lyase (2-dehydro-3-deoxy-D-gluconate-forming) (rxn01121_c0), EC 4.2.1.140, 4.2.1.39
   GLCN → H2O + 2-keto-3-deoxygluconate  (cytosol)
   Genes: NZ_AP025943_1_1292

14. 3-Phospho-D-erythronate hydro-lyase (rxn02936_c0), EC 4.2.1.11
   3-Phospho-D-erythronate ⇌ H2O + Phosphoenol-4-deoxy-3-tetrulosonate  (cytosol)
   Genes: NZ_AP025943_1_1615 or NZ_AP025943_1_961